Transport, extracellular in an organism or community that the file does not name
Subsystem of SRR9205684.asm1 (Gibbons-Lab/2021_microbiome_course_data), a genome-scale metabolic model of an organism or community that the file does not name. It holds 37 reactions and 25 genes.
The model file names no subsystems; reactions are grouped by the subsystem or pathway that their identifiers have in BiGG, VMH, KEGG or MetaCyc, so a group may be only a fragment of its pathway.

- L Arabinitol [extracellular space] ⇌ L Arabinitol [cytosol]. L arabinitol transport via passive diffusion, no gene assigned.
- Acetaldehyde [extracellular space] ⇌ Acetaldehyde [cytosol]. Acetaldehyde reversible transport, spontaneous (no gene).
- N-Acetyl-L-glutamate [cytosol] ⇌ N-Acetyl-L-glutamate [extracellular space]. Transport of N-Acetyl-L-Glutamate, Diffusion, no gene assigned.
- L-Alanine [extracellular space] + Sodium [extracellular space] → L-Alanine [cytosol] + Sodium [cytosol]. Alanine-Sodium symporter, encoded by k141_66_228.
- D Arabinose [extracellular space] ⇌ D Arabinose [cytosol]. D arabinose reversible transport, no gene assigned.
- L-Asparagine [extracellular space] + Sodium [extracellular space] → L-Asparagine [cytosol] + Sodium [cytosol]. L-asparagine transport in via sodium symport, encoded by k141_66_228.
- Benzoate [extracellular space] ⇌ Benzoate [cytosol]. Benzoate transport (diffusion), spontaneous (no gene).
- ATP [cytosol] + 2 Calcium [cytosol] + H2O [cytosol] → ADP [cytosol] + 2 Calcium [extracellular space] + H+ [extracellular space] + Phosphate [cytosol]. CAATPS, encoded by k141_115_235.
- CO2 [extracellular space] ⇌ CO2 [cytosol]. CO2 transporter via diffusion, spontaneous (no gene).
- ATP [cytosol] + Deoxyribose [extracellular space] + H2O [cytosol] → ADP [cytosol] + Deoxyribose [cytosol] + H+ [cytosol] + Phosphate [cytosol]. Deoxyribose transport via ABC system, encoded by k141_100_155.
- H+ [extracellular space] + D-Lactate [extracellular space] → H+ [cytosol] + D-Lactate [cytosol]. D lactate transport via proton symport, encoded by k141_96_213.
- Fe2+ [extracellular space] → Fe2+ [cytosol]. Iron  II  transport, encoded by k141_100_11 or k141_47_193 or k141_92_26.
- Glycolaldehyde [extracellular space] ⇌ Glycolaldehyde [cytosol]. Glycoaldehydye reversible transport, no gene assigned.
- D-Glucose [extracellular space] + H+ [extracellular space] → D-Glucose [cytosol] + H+ [cytosol]. D-glucose transport in via proton symport, encoded by k141_115_10 or k141_47_8.
- Glycolate [extracellular space] ⇌ Glycolate [cytosol]. Glycolate transport via diffusion, no gene assigned.
- Glycolate [extracellular space] + H+ [extracellular space] → Glycolate [cytosol] + H+ [cytosol]. Glycolate transport via proton symport, reversible, encoded by k141_96_213.
- Glycine [extracellular space] + Sodium [extracellular space] → Glycine [cytosol] + Sodium [cytosol]. Glycine transport via sodium symport, encoded by k141_66_228.
- Guanine [extracellular space] ⇌ Guanine [cytosol]. Guanine transport, encoded by k141_97_37.
- H2O [extracellular space] ⇌ H2O [cytosol]. H2O transport via diffusion, encoded by k141_47_8 or k141_73_51 (can also be spontaneous).
- H+ [extracellular space] + Potassium [extracellular space] → H+ [cytosol] + Potassium [cytosol]. Potassium reversible transport  via proton symport, encoded by k141_47_202 or (k141_100_32 and k141_47_202).
- H+ [extracellular space] + Lactose [extracellular space] → H+ [cytosol] + Lactose [cytosol]. Lactose transport via proton symport, no gene assigned.
- H+ [extracellular space] + L-Lactate [extracellular space] → H+ [cytosol] + L-Lactate [cytosol]. L lactate reversible transport via proton symport, encoded by k141_96_213.
- H+ [extracellular space] + D-Mannose [extracellular space] → H+ [cytosol] + D-Mannose [cytosol]. D mannose transport in via proton symport, encoded by k141_111_64.
- Sodium [extracellular space] → Sodium [cytosol]. Sodium transport (uniport), encoded by k141_47_8 or k141_94_132.
- H+ [extracellular space] + Sodium [cytosol] → H+ [cytosol] + Sodium [extracellular space]. Sodium proton antiporter  HNA is 11, encoded by k141_131_60 or k141_1_17 or k141_20_11 or k141_47_257.
- Ammonium [extracellular space] ⇌ Ammonium [cytosol]. Ammonia reversible transport, encoded by k141_20_50.
- Nitric oxide [extracellular space] ⇌ Nitric oxide [cytosol]. NO transport (diffusion), no gene assigned.
- Octadecenoate (n-C18:1) [extracellular space] ⇌ Octadecenoate (n-C18:1) [cytosol]. Octadecenoate  n C181  transport in via uniport, no gene assigned.
- Protoheme [extracellular space] ⇌ Protoheme [cytosol]. Heme transport, no gene assigned.
- H+ [extracellular space] + Phosphate [extracellular space] → H+ [cytosol] + Phosphate [cytosol]. Phosphate reversible transport via symport, encoded by k141_96_227.
- Sodium [extracellular space] + L-Proline [extracellular space] → Sodium [cytosol] + L-Proline [cytosol]. Na+/Proline-L symporter, encoded by k141_94_132.
- H+ [extracellular space] + Spermidine [cytosol] → H+ [cytosol] + Spermidine [extracellular space]. Spermidine transport in via proton antiport, encoded by k141_115_10.
- H+ [extracellular space] + Succinate [extracellular space] → H+ [cytosol] + Succinate [cytosol]. Succinate transport via proton symport, encoded by k141_78_106.
- Thymine [extracellular space] ⇌ Thymine [cytosol]. Thymine reversible transport via facilated diffusion, encoded by k141_97_37.
- Uracil [extracellular space] ⇌ Uracil [cytosol]. Uracil transport via facilated diffusion, encoded by k141_97_37.
- Urea [extracellular space] ⇌ Urea [cytosol]. Urea transport via facilitate diffusion, encoded by k141_20_79 or k141_47_8 or k141_94_132.
- D-Xylose [extracellular space] ⇌ D-Xylose [cytosol]. D xylose reversible transport, encoded by k141_131_67 or k141_31_112.